Formation and hydrolysis of cholesterol esters in Homo sapiens
Subsystem of Generic genome-scale metabolic model of Homo sapiens (saracardoso/Metabolic_Models), a genome-scale metabolic model of Homo sapiens. It holds 173 reactions and 4 genes.

1. HMR_3538, EC 3.1.1.13
   cholesterol-ester-laur + H2O → cholesterol + H+ + lauric acid  (lysosome)
   Genes: LIPA or CEL

2. HMR_3539, EC 3.1.1.13
   cholesterol-ester-tridec + H2O → cholesterol + H+ + tridecylic acid  (lysosome)
   Genes: LIPA or CEL

3. HMR_3540, EC 3.1.1.13
   cholesterol-ester-myrist + H2O → cholesterol + H+ + myristic acid  (lysosome)
   Genes: LIPA or CEL

4. HMR_3541, EC 3.1.1.13
   cholesterol-ester-9-tetrade + H2O → (9E)-tetradecenoic acid + cholesterol + H+  (lysosome)
   Genes: LIPA or CEL

5. HMR_3542, EC 3.1.1.13
   cholesterol-ester-7-tetrade + H2O → (7Z)-tetradecenoic acid + cholesterol + H+  (lysosome)
   Genes: LIPA or CEL

6. HMR_3543, EC 3.1.1.13
   cholesterol-ester-5-tetra + H2O → cholesterol + H+ + physeteric acid  (lysosome)
   Genes: LIPA or CEL

7. HMR_3544, EC 3.1.1.13
   cholesterol-ester-penta + H2O → cholesterol + H+ + pentadecylic acid  (lysosome)
   Genes: LIPA or CEL

8. HMR_3545, EC 3.1.1.13
   cholesterol-ester-palm + H2O → cholesterol + H+ + palmitate  (lysosome)
   Genes: LIPA or CEL
   Evidence: PMID 11230747, 8112342

9. HMR_3546, EC 3.1.1.13
   cholesterol-ester-7-hexa + H2O → 7-palmitoleic acid + cholesterol + H+  (lysosome)
   Genes: LIPA or CEL

10. HMR_3547, EC 3.1.1.13
   cholesterol-ester-palmn + H2O → cholesterol + H+ + palmitolate  (lysosome)
   Genes: LIPA or CEL

11. HMR_3548, EC 3.1.1.13
   cholesterol-ester-hepta + H2O → cholesterol + H+ + margaric acid  (lysosome)
   Genes: LIPA or CEL

12. HMR_3549, EC 3.1.1.13
   cholesterol-ester-10-hepta + H2O → (10Z)-heptadecenoic acid + cholesterol + H+  (lysosome)
   Genes: LIPA or CEL

13. HMR_3550, EC 3.1.1.13
   cholesterol-ester-9-heptade + H2O → 9-heptadecylenic acid + cholesterol + H+  (lysosome)
   Genes: LIPA or CEL

14. HMR_3551, EC 3.1.1.13
   cholesterol-ester-stea + H2O → cholesterol + H+ + stearate  (lysosome)
   Genes: LIPA or CEL
   Evidence: PMID 11230747, 8112342

15. HMR_3552, EC 3.1.1.13
   cholesterol-ester-ol + H2O → cholesterol + H+ + oleate  (lysosome)
   Genes: LIPA or CEL
   Evidence: PMID 11230747, 8112342

16. HMR_3553, EC 3.1.1.13
   cholesterol-ester-13-octade + H2O → (13Z)-octadecenoic acid + cholesterol + H+  (lysosome)
   Genes: LIPA or CEL

17. HMR_3554, EC 3.1.1.13
   cholesterol-ester-cis-vac + H2O → cholesterol + cis-vaccenic acid + H+  (lysosome)
   Genes: LIPA or CEL

18. HMR_3555, EC 3.1.1.13
   cholesterol-ester-9-octa + H2O → cholesterol + elaidate + H+  (lysosome)
   Genes: LIPA or CEL

19. HMR_3556, EC 3.1.1.13
   cholesterol-ester-7-octade + H2O → (7Z)-octadecenoic acid + cholesterol + H+  (lysosome)
   Genes: LIPA or CEL

20. HMR_3557, EC 3.1.1.13
   cholesterol-ester-6,9-octa + H2O → (6Z,9Z)-octadecadienoic acid + cholesterol + H+  (lysosome)
   Genes: LIPA or CEL

21. HMR_3558, EC 3.1.1.13
   cholesterol-ester-nanode + H2O → cholesterol + H+ + nonadecylic acid  (lysosome)
   Genes: LIPA or CEL

22. HMR_3559, EC 3.1.1.13
   cholesterol-ester-eico + H2O → cholesterol + eicosanoate + H+  (lysosome)
   Genes: LIPA or CEL

23. HMR_3560, EC 3.1.1.13
   cholesterol-ester-13-eicose + H2O → (13Z)-eicosenoic acid + cholesterol + H+  (lysosome)
   Genes: LIPA or CEL

24. HMR_3561, EC 3.1.1.13
   cholesterol-ester-11-eico + H2O → cholesterol + cis-gondoic acid + H+  (lysosome)
   Genes: LIPA or CEL

25. HMR_3562, EC 3.1.1.13
   cholesterol-ester-9-eicose + H2O → 9-eicosenoic acid + cholesterol + H+  (lysosome)
   Genes: LIPA or CEL

26. HMR_3563, EC 3.1.1.13
   cholesterol-ester-8,11-eico + H2O → 8,11-eicosadienoic acid + cholesterol + H+  (lysosome)
   Genes: LIPA or CEL

27. HMR_3564, EC 3.1.1.13
   cholesterol-ester-5,8,11-eico + H2O → cholesterol + H+ + mead acid  (lysosome)
   Genes: LIPA or CEL

28. HMR_3565, EC 3.1.1.13
   cholesterol-ester-heneico + H2O → cholesterol + H+ + henicosanoic acid  (lysosome)
   Genes: LIPA or CEL

29. HMR_3566, EC 3.1.1.13
   cholesterol-ester-docosa + H2O → behenic acid + cholesterol + H+  (lysosome)
   Genes: LIPA or CEL

30. HMR_3567, EC 3.1.1.13
   cholesterol-ester-13-docose + H2O → cholesterol + cis-erucic acid + H+  (lysosome)
   Genes: LIPA or CEL

31. HMR_3568, EC 3.1.1.13
   cholesterol-ester-11-docose + H2O → cholesterol + cis-cetoleic acid + H+  (lysosome)
   Genes: LIPA or CEL

32. HMR_3569, EC 3.1.1.13
   cholesterol-ester-trico + H2O → cholesterol + H+ + tricosanoic acid  (lysosome)
   Genes: LIPA or CEL

33. HMR_3570, EC 3.1.1.13
   cholesterol-ester-tetraco + H2O → cholesterol + H+ + lignocerate  (lysosome)
   Genes: LIPA or CEL

34. HMR_3571, EC 3.1.1.13
   cholesterol-ester-15-tetra + H2O → cholesterol + H+ + nervonic acid  (lysosome)
   Genes: LIPA or CEL

35. HMR_3572, EC 3.1.1.13
   cholesterol-ester-hexacosa + H2O → cerotic acid + cholesterol + H+  (lysosome)
   Genes: LIPA or CEL

36. HMR_3573, EC 3.1.1.13
   cholesterol-ester-hexecose + H2O → cholesterol + H+ + ximenic acid  (lysosome)
   Genes: LIPA or CEL

37. HMR_3574, EC 3.1.1.13
   cholesterol-ester-linolen + H2O → cholesterol + H+ + linolenate  (lysosome)
   Genes: LIPA or CEL

38. HMR_3575, EC 3.1.1.13
   cholesterol-ester-6,9,12,15-octa + H2O → cholesterol + H+ + stearidonic acid  (lysosome)
   Genes: LIPA or CEL

39. HMR_3576, EC 3.1.1.13
   cholesterol-ester-8,11,14,17-eico + H2O → cholesterol + H+ + omega-3-arachidonic acid  (lysosome)
   Genes: LIPA or CEL

40. HMR_3577, EC 3.1.1.13
   cholesterol-ester-5,8,11,14,17-eico + H2O → cholesterol + EPA + H+  (lysosome)
   Genes: LIPA or CEL

41. HMR_3578, EC 3.1.1.13
   cholesterol-ester-7,10,13,16,19-docosa + H2O → cholesterol + DPA + H+  (lysosome)
   Genes: LIPA or CEL

42. HMR_3579, EC 3.1.1.13
   cholesterol-ester-9,12,15,18,21-tetra + H2O → (9Z,12Z,15Z,18Z,21Z)-TPA + cholesterol + H+  (lysosome)
   Genes: LIPA or CEL

43. HMR_3580, EC 3.1.1.13
   cholesterol-ester-6,9,12,15,18,21-tetra + H2O → (6Z,9Z,12Z,15Z,18Z,21Z)-THA + cholesterol + H+  (lysosome)
   Genes: LIPA or CEL

44. HMR_3581, EC 3.1.1.13
   cholesterol-ester-4,7,10,13,16,19-doco + H2O → cholesterol + DHA + H+  (lysosome)
   Genes: LIPA or CEL

45. HMR_3582, EC 3.1.1.13
   cholesterol-ester-11,14,17-eico + H2O → (11Z,14Z,17Z)-eicosatrienoic acid + cholesterol + H+  (lysosome)
   Genes: LIPA or CEL

46. HMR_3583, EC 3.1.1.13
   cholesterol-ester-13,16,19-doco + H2O → 13,16,19-docosatrienoic acid + cholesterol + H+  (lysosome)
   Genes: LIPA or CEL

47. HMR_3584, EC 3.1.1.13
   cholesterol-ester-10,13,16,19-docosa + H2O → 10,13,16,19-docosatetraenoic acid + cholesterol + H+  (lysosome)
   Genes: LIPA or CEL

48. HMR_3585, EC 3.1.1.13
   cholesterol-ester-12,15,18,21-tetracosa + H2O → 12,15,18,21-tetracosatetraenoic acid + cholesterol + H+  (lysosome)
   Genes: LIPA or CEL

49. HMR_3586, EC 3.1.1.13
   cholesterol-ester-lin + H2O → cholesterol + H+ + linoleate  (lysosome)
   Genes: LIPA or CEL
   Evidence: PMID 11230747, 8112342

50. HMR_3587, EC 3.1.1.13
   cholesterol-ester-gamma-lin + H2O → cholesterol + gamma-linolenate + H+  (lysosome)
   Genes: LIPA or CEL

51. HMR_3588, EC 3.1.1.13
   cholesterol-ester-dihomo-gamma + H2O → cholesterol + dihomo-gamma-linolenate + H+  (lysosome)
   Genes: LIPA or CEL

52. HMR_3589, EC 3.1.1.13
   cholesterol-ester-arach + H2O → arachidonate + cholesterol + H+  (lysosome)
   Genes: LIPA or CEL
   Evidence: PMID 11230747, 8112342

53. HMR_3590, EC 3.1.1.13
   cholesterol-ester-7,10,13,16-docosa + H2O → adrenic acid + cholesterol + H+  (lysosome)
   Genes: LIPA or CEL

54. HMR_3591, EC 3.1.1.13
   cholesterol-ester-9,12,15,18-tetraco + H2O → (9Z,12Z,15Z,18Z)-TTA + cholesterol + H+  (lysosome)
   Genes: LIPA or CEL

55. HMR_3592, EC 3.1.1.13
   cholesterol-ester-6,9,12,15,18-tetraco + H2O → (6Z,9Z,12Z,15Z,18Z)-TPA + cholesterol + H+  (lysosome)
   Genes: LIPA or CEL

56. HMR_3593, EC 3.1.1.13
   cholesterol-ester-4,7,10,13,16-docosa + H2O → (4Z,7Z,10Z,13Z,16Z)-DPA + cholesterol + H+  (lysosome)
   Genes: LIPA or CEL

57. HMR_3594, EC 3.1.1.13
   cholesterol-ester-11,14-eicosa + H2O → (11Z,14Z)-eicosadienoic acid + cholesterol + H+  (lysosome)
   Genes: LIPA or CEL

58. HMR_3595, EC 3.1.1.13
   cholesterol-ester-13,16-docosa + H2O → (13Z,16Z)-docosadienoic acid + cholesterol + H+  (lysosome)
   Genes: LIPA or CEL

59. HMR_3596, EC 3.1.1.13
   cholesterol-ester-10,13,16-docosa + H2O → 10,13,16-docosatriynoic acid + cholesterol + H+  (lysosome)
   Genes: LIPA or CEL

60. Acyl Coenzyme A:Cholesterol O-Acyltransferase (HMR_3625), EC 2.3.1.26
   cholesterol + lauroyl-CoA → cholesterol-ester-laur + CoA  (endoplasmic reticulum)
   Genes: SOAT1 or SOAT2

61. Steryl-Ester Acylhydrolase (HMR_3684), EC 3.1.1.13
   cholesterol-ester-laur + H2O → cholesterol + H+ + lauric acid  (endoplasmic reticulum)
   Genes: LIPA or CEL

62. Acyl Coenzyme A:Cholesterol O-Acyltransferase (HMR_3626), EC 2.3.1.26
   cholesterol + tridecanoyl-CoA → cholesterol-ester-tridec + CoA  (endoplasmic reticulum)
   Genes: SOAT1 or SOAT2

63. Steryl-Ester Acylhydrolase (HMR_3685), EC 3.1.1.13
   cholesterol-ester-tridec + H2O → cholesterol + H+ + tridecylic acid  (endoplasmic reticulum)
   Genes: LIPA or CEL

64. Acyl Coenzyme A:Cholesterol O-Acyltransferase (HMR_3627), EC 2.3.1.26
   cholesterol + myristoyl-CoA → cholesterol-ester-myrist + CoA  (endoplasmic reticulum)
   Genes: SOAT1 or SOAT2

65. Steryl-Ester Acylhydrolase (HMR_3686), EC 3.1.1.13
   cholesterol-ester-myrist + H2O → cholesterol + H+ + myristic acid  (endoplasmic reticulum)
   Genes: LIPA or CEL

66. Acyl Coenzyme A:Cholesterol O-Acyltransferase (HMR_3628), EC 2.3.1.26
   (9E)-tetradecenoyl-CoA + cholesterol → cholesterol-ester-9-tetrade + CoA  (endoplasmic reticulum)
   Genes: SOAT1 or SOAT2

67. Steryl-Ester Acylhydrolase (HMR_3687), EC 3.1.1.13
   cholesterol-ester-9-tetrade + H2O → (9E)-tetradecenoic acid + cholesterol + H+  (endoplasmic reticulum)
   Genes: LIPA or CEL

68. Acyl Coenzyme A:Cholesterol O-Acyltransferase (HMR_3629), EC 2.3.1.26
   (7Z)-tetradecenoyl-CoA + cholesterol → cholesterol-ester-7-tetrade + CoA  (endoplasmic reticulum)
   Genes: SOAT1 or SOAT2

69. Steryl-Ester Acylhydrolase (HMR_3688), EC 3.1.1.13
   cholesterol-ester-7-tetrade + H2O → (7Z)-tetradecenoic acid + cholesterol + H+  (endoplasmic reticulum)
   Genes: LIPA or CEL

70. Acyl Coenzyme A:Cholesterol O-Acyltransferase (HMR_3630), EC 2.3.1.26
   5-tetradecenoyl-CoA + cholesterol → cholesterol-ester-5-tetra + CoA  (endoplasmic reticulum)
   Genes: SOAT1 or SOAT2

71. Steryl-Ester Acylhydrolase (HMR_3689), EC 3.1.1.13
   cholesterol-ester-5-tetra + H2O → cholesterol + H+ + physeteric acid  (endoplasmic reticulum)
   Genes: LIPA or CEL

72. Acyl Coenzyme A:Cholesterol O-Acyltransferase (HMR_3631), EC 2.3.1.26
   cholesterol + pentadecanoyl-CoA → cholesterol-ester-penta + CoA  (endoplasmic reticulum)
   Genes: SOAT1 or SOAT2

73. Steryl-Ester Acylhydrolase (HMR_3690), EC 3.1.1.13
   cholesterol-ester-penta + H2O → cholesterol + H+ + pentadecylic acid  (endoplasmic reticulum)
   Genes: LIPA or CEL

74. HMR_3632, EC 2.3.1.26
   cholesterol + palmitoyl-CoA → cholesterol-ester-palm + CoA  (endoplasmic reticulum)
   Genes: SOAT1 or SOAT2
   Evidence: PMID 2760547, 7822296, 9242919

75. HMR_3691, EC 3.1.1.13
   cholesterol-ester-palm + H2O → cholesterol + H+ + palmitate  (endoplasmic reticulum)
   Genes: LIPA or CEL
   Evidence: PMID 11230747, 8112342

76. Acyl Coenzyme A:Cholesterol O-Acyltransferase (HMR_3633), EC 2.3.1.26
   7-hexadecenoyl-CoA + cholesterol → cholesterol-ester-7-hexa + CoA  (endoplasmic reticulum)
   Genes: SOAT1 or SOAT2

77. Steryl-Ester Acylhydrolase (HMR_3692), EC 3.1.1.13
   cholesterol-ester-7-hexa + H2O → 7-palmitoleic acid + cholesterol + H+  (endoplasmic reticulum)
   Genes: LIPA or CEL

78. HMR_3634, EC 2.3.1.26
   cholesterol + palmitoleoyl-CoA → cholesterol-ester-palmn + CoA  (endoplasmic reticulum)
   Genes: SOAT1 or SOAT2
   Evidence: PMID 2760547, 7822296, 9242919

79. HMR_3693, EC 3.1.1.13
   cholesterol-ester-palmn + H2O → cholesterol + H+ + palmitolate  (endoplasmic reticulum)
   Genes: LIPA or CEL
   Evidence: PMID 11230747, 8112342

80. Acyl Coenzyme A:Cholesterol O-Acyltransferase (HMR_3635), EC 2.3.1.26
   cholesterol + heptadecanoyl-CoA → cholesterol-ester-hepta + CoA  (endoplasmic reticulum)
   Genes: SOAT1 or SOAT2

81. Steryl-Ester Acylhydrolase (HMR_3694), EC 3.1.1.13
   cholesterol-ester-hepta + H2O → cholesterol + H+ + margaric acid  (endoplasmic reticulum)
   Genes: LIPA or CEL

82. Acyl Coenzyme A:Cholesterol O-Acyltransferase (HMR_3636), EC 2.3.1.26
   (10Z)-heptadecenoyl-CoA + cholesterol → cholesterol-ester-10-hepta + CoA  (endoplasmic reticulum)
   Genes: SOAT1 or SOAT2

83. Steryl-Ester Acylhydrolase (HMR_3695), EC 3.1.1.13
   cholesterol-ester-10-hepta + H2O → (10Z)-heptadecenoic acid + cholesterol + H+  (endoplasmic reticulum)
   Genes: LIPA or CEL

84. Acyl Coenzyme A:Cholesterol O-Acyltransferase (HMR_3637), EC 2.3.1.26
   9-heptadecenoyl-CoA + cholesterol → cholesterol-ester-9-heptade + CoA  (endoplasmic reticulum)
   Genes: SOAT1 or SOAT2

85. Steryl-Ester Acylhydrolase (HMR_3696), EC 3.1.1.13
   cholesterol-ester-9-heptade + H2O → 9-heptadecylenic acid + cholesterol + H+  (endoplasmic reticulum)
   Genes: LIPA or CEL

86. HMR_3638, EC 2.3.1.26
   cholesterol + stearoyl-CoA → cholesterol-ester-stea + CoA  (endoplasmic reticulum)
   Genes: SOAT1 or SOAT2
   Evidence: PMID 2760547, 7822296, 9242919

87. HMR_3697, EC 3.1.1.13
   cholesterol-ester-stea + H2O → cholesterol + H+ + stearate  (endoplasmic reticulum)
   Genes: LIPA or CEL
   Evidence: PMID 11230747, 8112342

88. Acyl Coenzyme A:Cholesterol O-Acyltransferase (HMR_3639), EC 2.3.1.26
   (13Z)-octadecenoyl-CoA + cholesterol → cholesterol-ester-13-octade + CoA  (endoplasmic reticulum)
   Genes: SOAT1 or SOAT2

89. Steryl-Ester Acylhydrolase (HMR_3698), EC 3.1.1.13
   cholesterol-ester-13-octade + H2O → (13Z)-octadecenoic acid + cholesterol + H+  (endoplasmic reticulum)
   Genes: LIPA or CEL

90. Acyl Coenzyme A:Cholesterol O-Acyltransferase (HMR_3640), EC 2.3.1.26
   cholesterol + cis-vaccenoyl-CoA → cholesterol-ester-cis-vac + CoA  (endoplasmic reticulum)
   Genes: SOAT1 or SOAT2

91. Steryl-Ester Acylhydrolase (HMR_3699), EC 3.1.1.13
   cholesterol-ester-cis-vac + H2O → cholesterol + cis-vaccenic acid + H+  (endoplasmic reticulum)
   Genes: LIPA or CEL

92. HMR_3641, EC 2.3.1.26
   cholesterol + oleoyl-CoA → cholesterol-ester-ol + CoA  (endoplasmic reticulum)
   Genes: SOAT1 or SOAT2
   Evidence: PMID 2760547, 7822296, 9242919

93. HMR_3700, EC 3.1.1.13
   cholesterol-ester-ol + H2O → cholesterol + H+ + oleate  (endoplasmic reticulum)
   Genes: LIPA or CEL
   Evidence: PMID 11230747, 8112342

94. Acyl Coenzyme A:Cholesterol O-Acyltransferase (HMR_3642), EC 2.3.1.26
   (9E)-octadecenoyl-CoA + cholesterol → cholesterol-ester-9-octa + CoA  (endoplasmic reticulum)
   Genes: SOAT1 or SOAT2

95. Steryl-Ester Acylhydrolase (HMR_3701), EC 3.1.1.13
   cholesterol-ester-9-octa + H2O → cholesterol + elaidate + H+  (endoplasmic reticulum)
   Genes: LIPA or CEL

96. HMR_3643, EC 2.3.1.26
   (7Z)-octadecenoyl-CoA + cholesterol → cholesterol-ester-7-octade + CoA  (endoplasmic reticulum)
   Genes: SOAT1 or SOAT2

97. Acyl Coenzyme A:Cholesterol O-Acyltransferase (HMR_3644), EC 2.3.1.26
   (6Z,9Z)-octadecadienoyl-CoA + cholesterol → cholesterol-ester-6,9-octa + CoA  (endoplasmic reticulum)
   Genes: SOAT1 or SOAT2

98. Steryl-Ester Acylhydrolase (HMR_3703), EC 3.1.1.13
   cholesterol-ester-6,9-octa + H2O → (6Z,9Z)-octadecadienoic acid + cholesterol + H+  (endoplasmic reticulum)
   Genes: LIPA or CEL

99. Acyl Coenzyme A:Cholesterol O-Acyltransferase (HMR_3645), EC 2.3.1.26
   cholesterol + nonadecanoyl-CoA → cholesterol-ester-nanode + CoA  (endoplasmic reticulum)
   Genes: SOAT1 or SOAT2

100. Steryl-Ester Acylhydrolase (HMR_3704), EC 3.1.1.13
   cholesterol-ester-nanode + H2O → cholesterol + H+ + nonadecylic acid  (endoplasmic reticulum)
   Genes: LIPA or CEL

101. Acyl Coenzyme A:Cholesterol O-Acyltransferase (HMR_3646), EC 2.3.1.26
   cholesterol + eicosanoyl-CoA → cholesterol-ester-eico + CoA  (endoplasmic reticulum)
   Genes: SOAT1 or SOAT2

102. Steryl-Ester Acylhydrolase (HMR_3705), EC 3.1.1.13
   cholesterol-ester-eico + H2O → cholesterol + eicosanoate + H+  (endoplasmic reticulum)
   Genes: LIPA or CEL

103. Acyl Coenzyme A:Cholesterol O-Acyltransferase (HMR_3647), EC 2.3.1.26
   (13Z)-eicosenoyl-CoA + cholesterol → cholesterol-ester-13-eicose + CoA  (endoplasmic reticulum)
   Genes: SOAT1 or SOAT2

104. Steryl-Ester Acylhydrolase (HMR_3706), EC 3.1.1.13
   cholesterol-ester-13-eicose + H2O → (13Z)-eicosenoic acid + cholesterol + H+  (endoplasmic reticulum)
   Genes: LIPA or CEL

105. Acyl Coenzyme A:Cholesterol O-Acyltransferase (HMR_3648), EC 2.3.1.26
   (11Z)-eicosenoyl-CoA + cholesterol → cholesterol-ester-11-eico + CoA  (endoplasmic reticulum)
   Genes: SOAT1 or SOAT2

106. Steryl-Ester Acylhydrolase (HMR_3707), EC 3.1.1.13
   cholesterol-ester-11-eico + H2O → cholesterol + cis-gondoic acid + H+  (endoplasmic reticulum)
   Genes: LIPA or CEL

107. Acyl Coenzyme A:Cholesterol O-Acyltransferase (HMR_3649), EC 2.3.1.26
   9-eicosenoyl-CoA + cholesterol → cholesterol-ester-9-eicose + CoA  (endoplasmic reticulum)
   Genes: SOAT1 or SOAT2

108. Steryl-Ester Acylhydrolase (HMR_3708), EC 3.1.1.13
   cholesterol-ester-9-eicose + H2O → 9-eicosenoic acid + cholesterol + H+  (endoplasmic reticulum)
   Genes: LIPA or CEL

109. Acyl Coenzyme A:Cholesterol O-Acyltransferase (HMR_3650), EC 2.3.1.26
   (8Z,11Z)-eicosadienoyl-CoA + cholesterol → cholesterol-ester-8,11-eico + CoA  (endoplasmic reticulum)
   Genes: SOAT1 or SOAT2

110. Steryl-Ester Acylhydrolase (HMR_3709), EC 3.1.1.13
   cholesterol-ester-8,11-eico + H2O → 8,11-eicosadienoic acid + cholesterol + H+  (endoplasmic reticulum)
   Genes: LIPA or CEL

111. Acyl Coenzyme A:Cholesterol O-Acyltransferase (HMR_3651), EC 2.3.1.26
   (5Z,8Z,11Z)-eicosatrienoyl-CoA + cholesterol → cholesterol-ester-5,8,11-eico + CoA  (endoplasmic reticulum)
   Genes: SOAT1 or SOAT2

112. Steryl-Ester Acylhydrolase (HMR_3710), EC 3.1.1.13
   cholesterol-ester-5,8,11-eico + H2O → cholesterol + H+ + mead acid  (endoplasmic reticulum)
   Genes: LIPA or CEL

113. Acyl Coenzyme A:Cholesterol O-Acyltransferase (HMR_3652), EC 2.3.1.26
   cholesterol + heneicosanoyl-CoA → cholesterol-ester-heneico + CoA  (endoplasmic reticulum)
   Genes: SOAT1 or SOAT2

114. Steryl-Ester Acylhydrolase (HMR_3711), EC 3.1.1.13
   cholesterol-ester-heneico + H2O → cholesterol + H+ + henicosanoic acid  (endoplasmic reticulum)
   Genes: LIPA or CEL

115. Acyl Coenzyme A:Cholesterol O-Acyltransferase (HMR_3653), EC 2.3.1.26
   cholesterol + docosanoyl-CoA → cholesterol-ester-docosa + CoA  (endoplasmic reticulum)
   Genes: SOAT1 or SOAT2

116. Steryl-Ester Acylhydrolase (HMR_3712), EC 3.1.1.13
   cholesterol-ester-docosa + H2O → behenic acid + cholesterol + H+  (endoplasmic reticulum)
   Genes: LIPA or CEL

117. Acyl Coenzyme A:Cholesterol O-Acyltransferase (HMR_3654), EC 2.3.1.26
   (13Z)-docosenoyl-CoA + cholesterol → cholesterol-ester-13-docose + CoA  (endoplasmic reticulum)
   Genes: SOAT1 or SOAT2

118. Steryl-Ester Acylhydrolase (HMR_3713), EC 3.1.1.13
   cholesterol-ester-13-docose + H2O → cholesterol + cis-erucic acid + H+  (endoplasmic reticulum)
   Genes: LIPA or CEL

119. Acyl Coenzyme A:Cholesterol O-Acyltransferase (HMR_3655), EC 2.3.1.26
   (11Z)-docosenoyl-CoA + cholesterol → cholesterol-ester-11-docose + CoA  (endoplasmic reticulum)
   Genes: SOAT1 or SOAT2

120. Steryl-Ester Acylhydrolase (HMR_3714), EC 3.1.1.13
   cholesterol-ester-11-docose + H2O → cholesterol + cis-cetoleic acid + H+  (endoplasmic reticulum)
   Genes: LIPA or CEL

121. Acyl Coenzyme A:Cholesterol O-Acyltransferase (HMR_3656), EC 2.3.1.26
   cholesterol + tricosanoyl-CoA → cholesterol-ester-trico + CoA  (endoplasmic reticulum)
   Genes: SOAT1 or SOAT2

122. Steryl-Ester Acylhydrolase (HMR_3715), EC 3.1.1.13
   cholesterol-ester-trico + H2O → cholesterol + H+ + tricosanoic acid  (endoplasmic reticulum)
   Genes: LIPA or CEL

123. Acyl Coenzyme A:Cholesterol O-Acyltransferase (HMR_3657), EC 2.3.1.26
   cholesterol + tetracosanoyl-CoA → cholesterol-ester-tetraco + CoA  (endoplasmic reticulum)
   Genes: SOAT1 or SOAT2

124. Steryl-Ester Acylhydrolase (HMR_3716), EC 3.1.1.13
   cholesterol-ester-tetraco + H2O → cholesterol + H+ + lignocerate  (endoplasmic reticulum)
   Genes: LIPA or CEL

125. Acyl Coenzyme A:Cholesterol O-Acyltransferase (HMR_3658), EC 2.3.1.26
   (15Z)-tetracosenoyl-CoA + cholesterol → cholesterol-ester-15-tetra + CoA  (endoplasmic reticulum)
   Genes: SOAT1 or SOAT2

126. Steryl-Ester Acylhydrolase (HMR_3717), EC 3.1.1.13
   cholesterol-ester-15-tetra + H2O → cholesterol + H+ + nervonic acid  (endoplasmic reticulum)
   Genes: LIPA or CEL

127. Acyl Coenzyme A:Cholesterol O-Acyltransferase (HMR_3659), EC 2.3.1.26
   cholesterol + hexacosanoyl-CoA → cholesterol-ester-hexacosa + CoA  (endoplasmic reticulum)
   Genes: SOAT1 or SOAT2

128. Steryl-Ester Acylhydrolase (HMR_3718), EC 3.1.1.13
   cholesterol-ester-hexacosa + H2O → cerotic acid + cholesterol + H+  (endoplasmic reticulum)
   Genes: LIPA or CEL

129. Acyl Coenzyme A:Cholesterol O-Acyltransferase (HMR_3660), EC 2.3.1.26
   cholesterol + hexacosenoyl-CoA → cholesterol-ester-hexecose + CoA  (endoplasmic reticulum)
   Genes: SOAT1 or SOAT2

130. Steryl-Ester Acylhydrolase (HMR_3719), EC 3.1.1.13
   cholesterol-ester-hexecose + H2O → cholesterol + H+ + ximenic acid  (endoplasmic reticulum)
   Genes: LIPA or CEL

131. HMR_3661, EC 2.3.1.26
   cholesterol + linolenoyl-CoA → cholesterol-ester-linolen + CoA  (endoplasmic reticulum)
   Genes: SOAT1 or SOAT2
   Evidence: PMID 2760547, 7822296, 9242919

132. HMR_3720, EC 3.1.1.13
   cholesterol-ester-linolen + H2O → cholesterol + H+ + linolenate  (endoplasmic reticulum)
   Genes: LIPA or CEL
   Evidence: PMID 11230747, 8112342

133. Acyl Coenzyme A:Cholesterol O-Acyltransferase (HMR_3662), EC 2.3.1.26
   (6Z,9Z,12Z,15Z)-octadecatetraenoyl-CoA + cholesterol → cholesterol-ester-6,9,12,15-octa + CoA  (endoplasmic reticulum)
   Genes: SOAT1 or SOAT2

134. Steryl-Ester Acylhydrolase (HMR_3721), EC 3.1.1.13
   cholesterol-ester-6,9,12,15-octa + H2O → cholesterol + H+ + stearidonic acid  (endoplasmic reticulum)
   Genes: LIPA or CEL

135. Acyl Coenzyme A:Cholesterol O-Acyltransferase (HMR_3663), EC 2.3.1.26
   (8Z,11Z,14Z,17Z)-eicosatetraenoyl-CoA + cholesterol → cholesterol-ester-8,11,14,17-eico + CoA  (endoplasmic reticulum)
   Genes: SOAT1 or SOAT2

136. Steryl-Ester Acylhydrolase (HMR_3722), EC 3.1.1.13
   cholesterol-ester-8,11,14,17-eico + H2O → cholesterol + H+ + omega-3-arachidonic acid  (endoplasmic reticulum)
   Genes: LIPA or CEL

137. Acyl Coenzyme A:Cholesterol O-Acyltransferase (HMR_3664), EC 2.3.1.26
   (5Z,8Z,11Z,14Z,17Z)-eicosapentaenoyl-CoA + cholesterol → cholesterol-ester-5,8,11,14,17-eico + CoA  (endoplasmic reticulum)
   Genes: SOAT1 or SOAT2

138. Steryl-Ester Acylhydrolase (HMR_3723), EC 3.1.1.13
   cholesterol-ester-5,8,11,14,17-eico + H2O → cholesterol + EPA + H+  (endoplasmic reticulum)
   Genes: LIPA or CEL

139. Acyl Coenzyme A:Cholesterol O-Acyltransferase (HMR_3665), EC 2.3.1.26
   (7Z,10Z,13Z,16Z,19Z)-docosapentaenoyl-CoA + cholesterol → cholesterol-ester-7,10,13,16,19-docosa + CoA  (endoplasmic reticulum)
   Genes: SOAT1 or SOAT2

140. Steryl-Ester Acylhydrolase (HMR_3724), EC 3.1.1.13
   cholesterol-ester-7,10,13,16,19-docosa + H2O → cholesterol + DPA + H+  (endoplasmic reticulum)
   Genes: LIPA or CEL

141. Acyl Coenzyme A:Cholesterol O-Acyltransferase (HMR_3666), EC 2.3.1.26
   (9Z,12Z,15Z,18Z,21Z)-tetracosapentaenoyl-CoA + cholesterol → cholesterol-ester-9,12,15,18,21-tetra + CoA  (endoplasmic reticulum)
   Genes: SOAT1 or SOAT2

142. Steryl-Ester Acylhydrolase (HMR_3725), EC 3.1.1.13
   cholesterol-ester-9,12,15,18,21-tetra + H2O → (9Z,12Z,15Z,18Z,21Z)-TPA + cholesterol + H+  (endoplasmic reticulum)
   Genes: LIPA or CEL

143. Acyl Coenzyme A:Cholesterol O-Acyltransferase (HMR_3667), EC 2.3.1.26
   (6Z,9Z,12Z,15Z,18Z,21Z)-tetracosahexaenoyl-CoA + cholesterol → cholesterol-ester-6,9,12,15,18,21-tetra + CoA  (endoplasmic reticulum)
   Genes: SOAT1 or SOAT2

144. Steryl-Ester Acylhydrolase (HMR_3726), EC 3.1.1.13
   cholesterol-ester-6,9,12,15,18,21-tetra + H2O → (6Z,9Z,12Z,15Z,18Z,21Z)-THA + cholesterol + H+  (endoplasmic reticulum)
   Genes: LIPA or CEL

145. Acyl Coenzyme A:Cholesterol O-Acyltransferase (HMR_3668), EC 2.3.1.26
   (4Z,7Z,10Z,13Z,16Z,19Z)-docosahexaenoyl-CoA + cholesterol → cholesterol-ester-4,7,10,13,16,19-doco + CoA  (endoplasmic reticulum)
   Genes: SOAT1 or SOAT2

146. Steryl-Ester Acylhydrolase (HMR_3727), EC 3.1.1.13
   cholesterol-ester-4,7,10,13,16,19-doco + H2O → cholesterol + DHA + H+  (endoplasmic reticulum)
   Genes: LIPA or CEL

147. Acyl Coenzyme A:Cholesterol O-Acyltransferase (HMR_3669), EC 2.3.1.26
   (11Z,14Z,17Z)-eicosatrienoyl-CoA + cholesterol → cholesterol-ester-11,14,17-eico + CoA  (endoplasmic reticulum)
   Genes: SOAT1 or SOAT2

148. Steryl-Ester Acylhydrolase (HMR_3728), EC 3.1.1.13
   cholesterol-ester-11,14,17-eico + H2O → (11Z,14Z,17Z)-eicosatrienoic acid + cholesterol + H+  (endoplasmic reticulum)
   Genes: LIPA or CEL

149. Acyl Coenzyme A:Cholesterol O-Acyltransferase (HMR_3670), EC 2.3.1.26
   13,16,19-docosatrienoyl-CoA + cholesterol → cholesterol-ester-13,16,19-doco + CoA  (endoplasmic reticulum)
   Genes: SOAT1 or SOAT2

150. Steryl-Ester Acylhydrolase (HMR_3729), EC 3.1.1.13
   cholesterol-ester-13,16,19-doco + H2O → 13,16,19-docosatrienoic acid + cholesterol + H+  (endoplasmic reticulum)
   Genes: LIPA or CEL

151. HMR_3671, EC 2.3.1.26
   10,13,16,19-docosatetraenoyl-CoA + cholesterol → cholesterol-ester-10,13,16,19-docosa + CoA  (endoplasmic reticulum)
   Genes: SOAT1 or SOAT2

152. HMR_3672, EC 2.3.1.26
   12,15,18,21-tetracosatetraenoyl-CoA + cholesterol → cholesterol-ester-12,15,18,21-tetracosa + CoA  (endoplasmic reticulum)
   Genes: SOAT1 or SOAT2

153. HMR_3673, EC 2.3.1.26
   cholesterol + linoleoyl-CoA → cholesterol-ester-lin + CoA  (endoplasmic reticulum)
   Genes: SOAT1 or SOAT2
   Evidence: PMID 2760547, 7822296, 9242919

154. HMR_3732, EC 3.1.1.13
   cholesterol-ester-lin + H2O → cholesterol + H+ + linoleate  (endoplasmic reticulum)
   Genes: LIPA or CEL
   Evidence: PMID 11230747, 8112342

155. HMR_3674, EC 2.3.1.26
   cholesterol + gamma-linolenoyl-CoA → cholesterol-ester-gamma-lin + CoA  (endoplasmic reticulum)
   Genes: SOAT1 or SOAT2
   Evidence: PMID 2760547, 7822296, 9242919

156. HMR_3733, EC 3.1.1.13
   cholesterol-ester-gamma-lin + H2O → cholesterol + gamma-linolenate + H+  (endoplasmic reticulum)
   Genes: LIPA or CEL
   Evidence: PMID 11230747, 8112342

157. Acyl Coenzyme A:Cholesterol O-Acyltransferase (HMR_3675), EC 2.3.1.26
   cholesterol + dihomo-gamma-linolenoyl-CoA → cholesterol-ester-dihomo-gamma + CoA  (endoplasmic reticulum)
   Genes: SOAT1 or SOAT2

158. Steryl-Ester Acylhydrolase (HMR_3734), EC 3.1.1.13
   cholesterol-ester-dihomo-gamma + H2O → cholesterol + dihomo-gamma-linolenate + H+  (endoplasmic reticulum)
   Genes: LIPA or CEL

159. HMR_3676, EC 2.3.1.26
   arachidonyl-CoA + cholesterol → cholesterol-ester-arach + CoA  (endoplasmic reticulum)
   Genes: SOAT1 or SOAT2
   Evidence: PMID 2760547, 7822296, 9242919

160. HMR_3735, EC 3.1.1.13
   cholesterol-ester-arach + H2O → arachidonate + cholesterol + H+  (endoplasmic reticulum)
   Genes: LIPA or CEL
   Evidence: PMID 11230747, 8112342

161. Acyl Coenzyme A:Cholesterol O-Acyltransferase (HMR_3677), EC 2.3.1.26
   (7Z,10Z,13Z,16Z)-docosatetraenoyl-CoA + cholesterol → cholesterol-ester-7,10,13,16-docosa + CoA  (endoplasmic reticulum)
   Genes: SOAT1 or SOAT2

162. Steryl-Ester Acylhydrolase (HMR_3736), EC 3.1.1.13
   cholesterol-ester-7,10,13,16-docosa + H2O → adrenic acid + cholesterol + H+  (endoplasmic reticulum)
   Genes: LIPA or CEL

163. Acyl Coenzyme A:Cholesterol O-Acyltransferase (HMR_3678), EC 2.3.1.26
   (9Z,12Z,15Z,18Z)-tetracosatetraenoyl-CoA + cholesterol → cholesterol-ester-9,12,15,18-tetraco + CoA  (endoplasmic reticulum)
   Genes: SOAT1 or SOAT2

164. Steryl-Ester Acylhydrolase (HMR_3737), EC 3.1.1.13
   cholesterol-ester-9,12,15,18-tetraco + H2O → (9Z,12Z,15Z,18Z)-TTA + cholesterol + H+  (endoplasmic reticulum)
   Genes: LIPA or CEL

165. Acyl Coenzyme A:Cholesterol O-Acyltransferase (HMR_3679), EC 2.3.1.26
   (6Z,9Z,12Z,15Z,18Z)-tetracosapentaenoyl-CoA + cholesterol → cholesterol-ester-6,9,12,15,18-tetraco + CoA  (endoplasmic reticulum)
   Genes: SOAT1 or SOAT2

166. Steryl-Ester Acylhydrolase (HMR_3738), EC 3.1.1.13
   cholesterol-ester-6,9,12,15,18-tetraco + H2O → (6Z,9Z,12Z,15Z,18Z)-TPA + cholesterol + H+  (endoplasmic reticulum)
   Genes: LIPA or CEL

167. Acyl Coenzyme A:Cholesterol O-Acyltransferase (HMR_3680), EC 2.3.1.26
   (4Z,7Z,10Z,13Z,16Z)-docosapentaenoyl-CoA + cholesterol → cholesterol-ester-4,7,10,13,16-docosa + CoA  (endoplasmic reticulum)
   Genes: SOAT1 or SOAT2

168. Steryl-Ester Acylhydrolase (HMR_3739), EC 3.1.1.13
   cholesterol-ester-4,7,10,13,16-docosa + H2O → (4Z,7Z,10Z,13Z,16Z)-DPA + cholesterol + H+  (endoplasmic reticulum)
   Genes: LIPA or CEL

169. Acyl Coenzyme A:Cholesterol O-Acyltransferase (HMR_3681), EC 2.3.1.26
   (11Z,14Z)-eicosadienoyl-CoA + cholesterol → cholesterol-ester-11,14-eicosa + CoA  (endoplasmic reticulum)
   Genes: SOAT1 or SOAT2

170. Steryl-Ester Acylhydrolase (HMR_3740), EC 3.1.1.13
   cholesterol-ester-11,14-eicosa + H2O → (11Z,14Z)-eicosadienoic acid + cholesterol + H+  (endoplasmic reticulum)
   Genes: LIPA or CEL

171. Acyl Coenzyme A:Cholesterol O-Acyltransferase (HMR_3682), EC 2.3.1.26
   (13Z,16Z)-docosadienoyl-CoA + cholesterol → cholesterol-ester-13,16-docosa + CoA  (endoplasmic reticulum)
   Genes: SOAT1 or SOAT2

172. Steryl-Ester Acylhydrolase (HMR_3741), EC 3.1.1.13
   cholesterol-ester-13,16-docosa + H2O → (13Z,16Z)-docosadienoic acid + cholesterol + H+  (endoplasmic reticulum)
   Genes: LIPA or CEL

173. HMR_3683, EC 2.3.1.26
   10,13,16-docosatrienoyl-CoA + cholesterol → cholesterol-ester-10,13,16-docosa + CoA  (endoplasmic reticulum)
   Genes: SOAT1 or SOAT2